Transport, Extracellular in Saccharomyces cerevisiae S288C
Subsystem of model (rangel10/tesis-repo), a genome-scale metabolic model of Saccharomyces cerevisiae S288C. It holds 154 reactions and 100 genes.

1. 2 methylbutyl transport  extracellular
   2 methylbutyl acetate [cytosol] → 2 methylbutyl acetate [extracellular space]

2. 2 Methylbutanal transport  extracellular
   2 methylbutyraldehyde [cytosol] ⇌ 2 methylbutyraldehyde [extracellular space]

3. 2 methyl 1 butanol transport  extracellular
   2 methyl 1 butanol [cytosol] ⇌ 2 methyl 1 butanol [extracellular space]

4. 2 methylpropanal transport  extracellular
   2 methylpropanal [cytosol] ⇌ 2 methylpropanal [extracellular space]

5. Acetaldehyde reversible transport
   Acetaldehyde [extracellular space] ⇌ Acetaldehyde [cytosol]

6. Acetic ester transport  extracellular
   Acetic ester [cytosol] → Acetic ester [extracellular space]

7. 2 phenylethanol reversible transport
   2 phenylethanol [extracellular space] ⇌ 2 phenylethanol [cytosol]

8. L alanine reversible transport via proton symport
   L-Alanine [extracellular space] + H+ [extracellular space] ⇌ L-Alanine [cytosol] + H+ [cytosol]
   Genes: GAP1 or DIP5 or AGP1 or TAT2 or PUT4

9. Acetate reversible transport via proton symport
   Acetate [extracellular space] + H+ [extracellular space] ⇌ Acetate [cytosol] + H+ [cytosol]
   Genes: BPH1

10. Acetate transporter
   Acetate [extracellular space] ⇌ Acetate [cytosol]
   Genes: ADY2

11. 2 Isopropylmalate transport  diffusion
   3-Carboxy-3-hydroxy-4-methylpentanoate [cytosol] ⇌ 3-Carboxy-3-hydroxy-4-methylpentanoate [extracellular space]

12. Adenine transport in via proton symport
   Adenine [extracellular space] + H+ [extracellular space] → Adenine [cytosol] + H+ [cytosol]
   Genes: FCY2 or FCY21 or FCY22 or TPN1

13. Allantoin irreversible uniport
   Allantoin [extracellular space] → Allantoin [cytosol]
   Genes: DAL4

14. Allantoate irreversible uniport
   Allantoate [extracellular space] → Allantoate [cytosol]
   Genes: DAL5

15. Adenosine transport in via proton symport
   Adenosine [extracellular space] + H+ [extracellular space] → Adenosine [cytosol] + H+ [cytosol]
   Genes: FUN26

16. S adenosyl L methionine transport in via proton symport
   S-Adenosyl-L-methionine [extracellular space] + H+ [extracellular space] → S-Adenosyl-L-methionine [cytosol] + H+ [cytosol]
   Genes: SAM3

17. D arabinose reversible transport
   D Arabinose [extracellular space] ⇌ D Arabinose [cytosol]

18. L arabinoase extracellular transport
   L-Arabinose [extracellular space] ⇌ L-Arabinose [cytosol]

19. R R  butanediol transport
   R R 2 3 Butanediol [cytosol] ⇌ R R 2 3 Butanediol [extracellular space]

20. Biotin uptake
   Biotin [extracellular space] + H+ [extracellular space] → Biotin [cytosol] + H+ [cytosol]
   Genes: VHT1

21. L arganine reversible transport via proton symport
   L-Arginine [extracellular space] + H+ [extracellular space] ⇌ L-Arginine [cytosol] + H+ [cytosol]
   Genes: GAP1 or CAN1 or ALP1

22. 3 methylbutanal transport  extracellular
   3 Methylbutanal [cytosol] ⇌ 3 Methylbutanal [extracellular space]

23. L asparagine reversible transport via proton symport
   L-Asparagine [extracellular space] + H+ [extracellular space] ⇌ L-Asparagine [cytosol] + H+ [cytosol]
   Genes: GAP1 or AGP1 or GNP1 or DIP5

24. L aspartate reversible transport via proton symport
   L-Aspartate [extracellular space] + H+ [extracellular space] ⇌ L-Aspartate [cytosol] + H+ [cytosol]
   Genes: AGP3 or GAP1 or DIP5

25. 3mop reversible trasport
   (S)-3-Methyl-2-oxopentanoate [extracellular space] ⇌ (S)-3-Methyl-2-oxopentanoate [cytosol]

26. ATPase  cytosolic, EC 3.6.1.15, 3.6.1.3, 3.6.1.5
   ATP [cytosol] + H2O [cytosol] → ADP [cytosol] + H+ [extracellular space] + Phosphate [cytosol]
   Genes: (PMP1 and PMP2 and PMA1) or (PMP1 and PMP2 and PMA2)

27. Choline transport via proton symport
   Choline [extracellular space] + H+ [extracellular space] → Choline [cytosol] + H+ [cytosol]
   Genes: HNM1

28. CO2 transporter via diffusion
   CO2 [extracellular space] ⇌ CO2 [cytosol]

29. Citrate reversible transport via symport
   Citrate [extracellular space] + H+ [extracellular space] ⇌ Citrate [cytosol] + H+ [cytosol]

30. L carnitine reversible transport
   L-Carnitine [extracellular space] ⇌ L-Carnitine [cytosol]
   Genes: AGP2

31. 4 Aminobenzoate mitochondrial transport via diffusion
   4-Aminobenzoate [cytosol] ⇌ 4-Aminobenzoate [extracellular space]

32. Deoxycytidine transport in via proton symport
   Deoxycytidine [extracellular space] + H+ [extracellular space] → Deoxycytidine [cytosol] + H+ [cytosol]

33. Cytosine transport in via proton symport
   Cytosine [extracellular space] + H+ [extracellular space] → Cytosine [cytosol] + H+ [cytosol]
   Genes: FCY2 or FCY21 or FCY22 or TPN1

34. Deoxyguanosine transport in via proton symport
   Deoxyguanosine [extracellular space] + H+ [extracellular space] → Deoxyguanosine [cytosol] + H+ [cytosol]

35. L cysteine reversible transport via proton symport
   L-Cysteine [extracellular space] + H+ [extracellular space] ⇌ L-Cysteine [cytosol] + H+ [cytosol]
   Genes: GAP1 or GNP1 or BAP2 or BAP3 or TAT1 or TAT2

36. Cytidine transport in via proton symport
   Cytidine [extracellular space] + H+ [extracellular space] → Cytidine [cytosol] + H+ [cytosol]
   Genes: FUN26

37. Deoxyinosine transport in via proton symport
   Deoxyinosine [extracellular space] + H+ [extracellular space] → Deoxyinosine [cytosol] + H+ [cytosol]

38. Deoxyadenosine transport in via proton symport
   Deoxyadenosine [extracellular space] + H+ [extracellular space] → Deoxyadenosine [cytosol] + H+ [cytosol]

39. 7 8 Diaminononanoate reversible transport via proton symport
   7,8-Diaminononanoate [extracellular space] + H+ [extracellular space] ⇌ 7,8-Diaminononanoate [cytosol] + H+ [cytosol]

40. DTTP reversible uniport
   DTTP [extracellular space] ⇌ DTTP [cytosol]

41. Deoxyuridine transport in via proton symport
   Deoxyuridine [extracellular space] + H+ [extracellular space] → Deoxyuridine [cytosol] + H+ [cytosol]

42. Episterol reversible transport
   Episterol [extracellular space] ⇌ Episterol [cytosol]
   Genes: AUS1 or PDR11

43. D lactate transport via proton symport
   H+ [extracellular space] + D-Lactate [extracellular space] ⇌ H+ [cytosol] + D-Lactate [cytosol]
   Genes: JEN1

44. Ergosterol reversible transport
   Ergosterol [extracellular space] ⇌ Ergosterol [cytosol]
   Genes: PDR11 or AUS1

45. 5 Aminolevulinate transport in via proton symport
   5-Amino-4-oxopentanoate [extracellular space] + H+ [extracellular space] → 5-Amino-4-oxopentanoate [cytosol] + H+ [cytosol]
   Genes: UGA4

46. Ethanolamine transport via diffusion  extracellular
   Ethanolamine [extracellular space] ⇌ Ethanolamine [cytosol]

47. Ethanol reversible transport
   Ethanol [extracellular space] ⇌ Ethanol [cytosol]

48. 8 Amino 7 oxononanoate reversible transport via proton symport
   8-Amino-7-oxononanoate [extracellular space] + H+ [extracellular space] ⇌ 8-Amino-7-oxononanoate [cytosol] + H+ [cytosol]
   Genes: BIO5

49. L arabinitol transport via passive diffusion
   L Arabinitol [extracellular space] ⇌ L Arabinitol [cytosol]

50. 4 aminobutyrate reversible transport in via proton symport
   4-Aminobutanoate [extracellular space] + H+ [extracellular space] ⇌ 4-Aminobutanoate [cytosol] + H+ [cytosol]
   Genes: PUT4 or UGA4

51. Glycero 3 phospho 1 inositol transport  extracellular to cytosol
   Sn-Glycero-3-phospho-1-inositol [extracellular space] ⇌ Sn-Glycero-3-phospho-1-inositol [cytosol]
   Genes: GIT1

52. L glutamate transport via proton symport  reversible
   L-Glutamate [extracellular space] + H+ [extracellular space] ⇌ L-Glutamate [cytosol] + H+ [cytosol]
   Genes: AGP3 or STL1 or GAP1 or AGP1 or DIP5

53. Glyoxylate transport
   Glyoxylate [cytosol] ⇌ Glyoxylate [extracellular space]

54. D galactose transport in via proton symport
   D-Galactose [extracellular space] + H+ [extracellular space] → D-Galactose [cytosol] + H+ [cytosol]
   Genes: GAL2 or HXT10 or HXT11 or HXT14 or HXT9 or STL1

55. D glucosamine 6 phosphate reversible uniport
   D-Glucosamine 6-phosphate [extracellular space] ⇌ D-Glucosamine 6-phosphate [cytosol]

56. Glycoaldehydye reversible transport
   Glycolaldehyde [extracellular space] ⇌ Glycolaldehyde [cytosol]

57. Glycine reversible transport via proton symport
   H+ [extracellular space] + Glycine [extracellular space] ⇌ H+ [cytosol] + Glycine [cytosol]
   Genes: GAP1 or TAT2 or DIP5 or PUT4

58. Guanosine transport in via proton symport
   Guanosine [extracellular space] + H+ [extracellular space] → Guanosine [cytosol] + H+ [cytosol]

59. Oxidized glutathione irreversible uniport
   Oxidized glutathione [extracellular space] → Oxidized glutathione [cytosol]

60. Glutathione transport
   Reduced glutathione [extracellular space] → Reduced glutathione [cytosol]
   Genes: OPT1

61. Glucose transport  uniport
   D-Glucose [extracellular space] → D-Glucose [cytosol]
   Genes: HXT4 or GAL2 or HXT11 or STL1 or HXT1 or HXT13 or HXT15 or HXT16 or HXT10 or HXT17 or HXT2 or HXT3 or HXT5 or HXT6 or HXT7 or HXT8 or HXT9

62. L glutamine reversible transport via proton symport
   L-Glutamine [extracellular space] + H+ [extracellular space] ⇌ L-Glutamine [cytosol] + H+ [cytosol]
   Genes: GAP1 or AGP1 or GNP1 or DIP5

63. Guanine reversible transport via proton symport
   Guanine [extracellular space] + H+ [extracellular space] ⇌ Guanine [cytosol] + H+ [cytosol]
   Genes: FCY2 or FCY21 or FCY22 or TPN1

64. H2O transport via diffusion
   H2O [extracellular space] ⇌ H2O [cytosol]
   Genes: AQY1 or AQY2

65. Iron  II  transport
   Fe2+ [extracellular space] → Fe2+ [cytosol]
   Genes: FET4

66. Hexadecanoate  n C160  transport in via uniport
   Hexadecanoate (n-C16:0) [extracellular space] → Hexadecanoate (n-C16:0) [cytosol]

67. Hexadecenoate  n C161  transport in via uniport
   Hexadecenoate (n-C16:1) [extracellular space] → Hexadecenoate (n-C16:1) [cytosol]

68. Fecosterol reversible transport
   Fecosterol [extracellular space] ⇌ Fecosterol [cytosol]
   Genes: AUS1 or PDR11

69. Tryptophol transport  extracellular
   Indole 3 ethanol [cytosol] ⇌ Indole 3 ethanol [extracellular space]

70. L histidine reversible transport via proton symport
   H+ [extracellular space] + L-Histidine [extracellular space] ⇌ H+ [cytosol] + L-Histidine [cytosol]
   Genes: HIP1 or GAP1 or AGP1 or TAT1

71. Inositol transport in via proton symport
   H+ [extracellular space] + Myo-Inositol [extracellular space] → H+ [cytosol] + Myo-Inositol [cytosol]
   Genes: ITR1 or ITR2

72. Inosine transport in via proton symport
   H+ [extracellular space] + Inosine [extracellular space] → H+ [cytosol] + Inosine [cytosol]

73. Hypoxanthine reversible transport via proton symport
   H+ [extracellular space] + Hypoxanthine [extracellular space] ⇌ H+ [cytosol] + Hypoxanthine [cytosol]

74. Isoamyl acetate transport  extracellular
   Isoamyl acetate [cytosol] → Isoamyl acetate [extracellular space]

75. Isoamyl alcohol transport  extracellular
   Isoamyl alcohol [cytosol] ⇌ Isoamyl alcohol [extracellular space]

76. Isobutyl acetate transport  extracellular
   Isobutyl acetate [cytosol] → Isobutyl acetate [extracellular space]

77. Isobutyl alcohol transport  extracellular
   Isobutyl alcohol [cytosol] ⇌ Isobutyl alcohol [extracellular space]

78. Potassium reversible transport  via proton symport
   H+ [extracellular space] + Potassium [extracellular space] ⇌ H+ [cytosol] + Potassium [cytosol]

79. Lanosterol reversible transport
   Lanosterol [extracellular space] ⇌ Lanosterol [cytosol]
   Genes: AUS1 or PDR11

80. Indoleacetaldehyde transport  extracellular
   Indole 3 acetaldehyde [cytosol] ⇌ Indole 3 acetaldehyde [extracellular space]

81. L isoleucine reversible transport via proton symport
   L-Isoleucine [extracellular space] + H+ [extracellular space] ⇌ L-Isoleucine [cytosol] + H+ [cytosol]
   Genes: TAT1 or GAP1 or AGP1 or BAP2 or BAP3

82. L leucine reversible transport via proton symport
   H+ [extracellular space] + L-Leucine [extracellular space] ⇌ H+ [cytosol] + L-Leucine [cytosol]
   Genes: TAT1 or GAP1 or AGP1 or BAP2 or BAP3 or GNP1

83. Formate transport via diffusion
   Formate [extracellular space] ⇌ Formate [cytosol]

84. L lysine reversible transport via proton symport
   H+ [extracellular space] + L-Lysine [extracellular space] ⇌ H+ [cytosol] + L-Lysine [cytosol]
   Genes: LYP1 or GAP1

85. Maltose transport in via proton symport
   H+ [extracellular space] + Maltose [extracellular space] → H+ [cytosol] + Maltose [cytosol]
   Genes: MAL11 or MAL31 or MPH2 or MPH3

86. L malate reversible transport via proton symport
   H+ [extracellular space] + L-Malate [extracellular space] ⇌ H+ [cytosol] + L-Malate [cytosol]

87. Alpha ketoglutaratemalate transporter
   2-Oxoglutarate [cytosol] + L-Malate [extracellular space] ⇌ 2-Oxoglutarate [extracellular space] + L-Malate [cytosol]

88. 2 oxoglutarate reversible transport via symport
   2-Oxoglutarate [extracellular space] + H+ [extracellular space] ⇌ 2-Oxoglutarate [cytosol] + H+ [cytosol]

89. L lactate reversible transport via proton symport
   H+ [extracellular space] + L-Lactate [extracellular space] ⇌ H+ [cytosol] + L-Lactate [cytosol]
   Genes: JEN1

90. D mannose transport in via proton symport
   H+ [extracellular space] + D-Mannose [extracellular space] → H+ [cytosol] + D-Mannose [cytosol]
   Genes: HXT1 or HXT10 or HXT11 or HXT13 or HXT15 or HXT16 or HXT17 or HXT2 or HXT3 or HXT4 or HXT5 or HXT6 or HXT7 or HXT8 or HXT9

91. S methylmethionine permease
   H+ [extracellular space] + S-Methyl-L-methionine [extracellular space] → H+ [cytosol] + S-Methyl-L-methionine [cytosol]
   Genes: MMP1

92. D fructose transport in via proton symport
   D-Fructose [extracellular space] + H+ [extracellular space] → D-Fructose [cytosol] + H+ [cytosol]
   Genes: HXT1 or HXT10 or HXT11 or HXT13 or HXT15 or HXT16 or HXT17 or HXT2 or HXT3 or HXT4 or HXT5 or HXT6 or HXT7 or HXT8 or HXT9

93. Melibiose transport in via symport
   H+ [extracellular space] + Melibiose [extracellular space] → H+ [cytosol] + Melibiose [cytosol]

94. L methionine reversible transport via proton symport
   H+ [extracellular space] + L-Methionine [extracellular space] ⇌ H+ [cytosol] + L-Methionine [cytosol]
   Genes: GAP1 or AGP1 or GNP1 or BAP2 or BAP3 or MUP1 or MUP3

95. Nicotinic acid transport
   Nicotinate [extracellular space] ⇌ Nicotinate [cytosol]
   Genes: TNA1

96. NADP transporter
   NADP+ [cytosol] ⇌ NADP+ [extracellular space]

97. Sodium proton antiporter  HNA is 11
   H+ [extracellular space] + Sodium [cytosol] ⇌ H+ [cytosol] + Sodium [extracellular space]
   Genes: NHA1

98. Fumarate reversible transport via symport
   Fumarate [extracellular space] + H+ [extracellular space] ⇌ Fumarate [cytosol] + H+ [cytosol]

99. N N bisformyl dityrosine transport  extracellular
   N N bisformyl dityrosine [cytosol] → N N bisformyl dityrosine [extracellular space]
   Genes: DTR1

100. Ammonia reversible transport
   Ammonium [extracellular space] ⇌ Ammonium [cytosol]
   Genes: MEP1 or MEP2 or MEP3

101. Ammonia transport  efflux  cytosol to extracellular
   Ammonium [cytosol] → Ammonium [extracellular space]
   Genes: ATO3

102. Nmntp
   H+ [extracellular space] + NMN [extracellular space] → H+ [cytosol] + NMN [cytosol]

103. Glycero 3 phosphocholine transport  extracellular to cytosol
   Sn-Glycero-3-phosphocholine [extracellular space] ⇌ Sn-Glycero-3-phosphocholine [cytosol]
   Genes: GIT1

104. Peptide transport in via proton symport
   H+ [extracellular space] + Peptide [extracellular space] → H+ [cytosol] + Peptide [cytosol]
   Genes: PTR2

105. O2 transport  diffusion
   O2 [extracellular space] ⇌ O2 [cytosol]

106. Oxaloacetate transport, EC 5.3.2.2
   Oxaloacetate [cytosol] ⇌ Oxaloacetate [extracellular space]

107. Octadecanoate  n C180  transport in via uniport
   Octadecanoate (n-C18:0) [extracellular space] → Octadecanoate (n-C18:0) [cytosol]

108. Octadecenoate  n C181  transport in via uniport
   Octadecenoate (n-C18:1) [extracellular space] → Octadecenoate (n-C18:1) [cytosol]

109. Octadecynoate  n C182  transport in via uniport
   Octadecadienoate n C182 [extracellular space] → Octadecadienoate n C182 [cytosol]

110. Phenethyl acetate transport  extracellular
   Phenethyl acetate [cytosol] → Phenethyl acetate [extracellular space]

111. Orntithine reversible transport in via proton symport
   H+ [extracellular space] + Ornithine [extracellular space] ⇌ H+ [cytosol] + Ornithine [cytosol]
   Genes: GAP1 or CAN1

112. L phenylalanine reversible transport via proton symport
   H+ [extracellular space] + L-Phenylalanine [extracellular space] ⇌ H+ [cytosol] + L-Phenylalanine [cytosol]
   Genes: GAP1 or AGP1 or TAT2 or BAP2 or BAP3

113. Phenylacetaldehyde transport  extracellular
   Phenylacetaldehyde [cytosol] ⇌ Phenylacetaldehyde [extracellular space]

114. PAP reversible uniport
   Adenosine 3',5'-bisphosphate [extracellular space] ⇌ Adenosine 3',5'-bisphosphate [cytosol]

115. Phosphate reversible transport via symport
   H+ [extracellular space] + Phosphate [extracellular space] ⇌ H+ [cytosol] + Phosphate [cytosol]
   Genes: PHO84 or PHO87 or PHO89 or PHO90 or PHO91

116. Pantothenate reversible transport via proton symport
   H+ [extracellular space] + (R)-Pantothenate [extracellular space] ⇌ H+ [cytosol] + (R)-Pantothenate [cytosol]
   Genes: FEN2

117. Sulfite transport  efflux  cytosol to extracellular
   Sulfite [cytosol] → Sulfite [extracellular space]
   Genes: SSU1

118. Sulfate irreversible uniport
   Sulfate [extracellular space] → Sulfate [cytosol]
   Genes: SUL1 or SUL2 or VSB1

119. Riboflavin transport in via proton symport
   H+ [extracellular space] + Riboflavin [extracellular space] → H+ [cytosol] + Riboflavin [cytosol]

120. Ribose transport in via proton symporter
   H+ [extracellular space] + D-Ribose [extracellular space] → H+ [cytosol] + D-Ribose [cytosol]

121. Spermine transport via proton antiport irreversible
   H+ [cytosol] + Spermine [extracellular space] → H+ [extracellular space] + Spermine [cytosol]
   Genes: TPO1 or TPO3 or TPO4 or TPO2

122. L sorbose reversible transport
   L Sorbose [extracellular space] ⇌ L Sorbose [cytosol]

123. L proline reversible transport via proton symport
   H+ [extracellular space] + L-Proline [extracellular space] ⇌ H+ [cytosol] + L-Proline [cytosol]
   Genes: GAP1 or PUT4

124. Succinate transport via proton symport
   H+ [extracellular space] + Succinate [extracellular space] ⇌ H+ [cytosol] + Succinate [cytosol]

125. Sucrose transport in via proton symport
   H+ [extracellular space] + Sucrose [extracellular space] → H+ [cytosol] + Sucrose [cytosol]

126. D sorbitol transport via passive diffusion
   D-Sorbitol [extracellular space] ⇌ D-Sorbitol [cytosol]

127. L sorbitol transport via passive diffusion
   L Sorbitol [extracellular space] ⇌ L Sorbitol [cytosol]

128. L serine reversible transport via proton symport
   H+ [extracellular space] + L-Serine [extracellular space] ⇌ H+ [cytosol] + L-Serine [cytosol]
   Genes: AGP3 or AGP1 or GNP1 or GAP1 or DIP5

129. Taurine transport
   Taurine [cytosol] ⇌ Taurine [extracellular space]

130. Thymidine transport in via proton symport
   H+ [extracellular space] + Thymidine [extracellular space] → H+ [cytosol] + Thymidine [cytosol]

131. L threonine reversible transport via proton symport
   H+ [extracellular space] + L-Threonine [extracellular space] ⇌ H+ [cytosol] + L-Threonine [cytosol]
   Genes: GAP1 or TAT1 or AGP1 or GNP1

132. Thymine reversible transport via proton antiport
   H+ [extracellular space] + Thymine [cytosol] ⇌ H+ [cytosol] + Thymine [extracellular space]

133. Thiamine transport in via proton symport
   H+ [extracellular space] + Thiamin [extracellular space] → H+ [cytosol] + Thiamin [cytosol]
   Genes: THI7 or NRT1 or THI72

134. Uridine transport in via proton symport
   H+ [extracellular space] + Uridine [extracellular space] → H+ [cytosol] + Uridine [cytosol]
   Genes: FUI1 or FUN26

135. Trehalose transport in via proton symporter
   H+ [extracellular space] + Trehalose [extracellular space] → H+ [cytosol] + Trehalose [cytosol]

136. L valine reversible transport via proton symport
   H+ [extracellular space] + L-Valine [extracellular space] ⇌ H+ [cytosol] + L-Valine [cytosol]
   Genes: GAP1 or AGP1 or BAP3 or TAT1 or BAP2

137. Xanthine reversible transport
   Xanthine [extracellular space] ⇌ Xanthine [cytosol]

138. Xanthosine transport in via proton symport
   H+ [extracellular space] + Xanthosine [extracellular space] → H+ [cytosol] + Xanthosine [cytosol]

139. L tryptophan reversible transport via proton symport
   H+ [extracellular space] + L-Tryptophan [extracellular space] ⇌ H+ [cytosol] + L-Tryptophan [cytosol]
   Genes: TAT1 or GAP1 or TAT2 or BAP2 or BAP3

140. Xylitol transport via passive diffusion
   Xylitol [extracellular space] ⇌ Xylitol [cytosol]

141. Fatty acid transport
   Tetradecanoate (n-C14:0) [extracellular space] ⇌ Tetradecanoate (n-C14:0) [cytosol]

142. D xylose reversible transport
   D-Xylose [extracellular space] ⇌ D-Xylose [cytosol]

143. L tyrosine reversible transport via proton symport
   H+ [extracellular space] + L-Tyrosine [extracellular space] ⇌ H+ [cytosol] + L-Tyrosine [cytosol]
   Genes: TAT1 or GAP1 or AGP1 or BAP2 or TAT2 or BAP3 or AGP1

144. Zymosterol reversible transport
   Zymosterol [extracellular space] ⇌ Zymosterol [cytosol]
   Genes: PDR11 or AUS1

145. Uracil transport in via proton symport
   H+ [extracellular space] + Uracil [extracellular space] → H+ [cytosol] + Uracil [cytosol]
   Genes: FUR4

146. Urea reversible transport via proton symport  2 H
   2 H+ [extracellular space] + Urea [extracellular space] ⇌ 2 H+ [cytosol] + Urea [cytosol]
   Genes: DUR3

147. Glycerol transport via channel
   Glycerol [cytosol] ⇌ Glycerol [extracellular space]
   Genes: FPS1

148. Glycerol transport via symport
   Glycerol [extracellular space] + H+ [extracellular space] → Glycerol [cytosol] + H+ [cytosol]
   Genes: GUP1 or GUP2

149. Pyruvate exchange  diffusion
   Pyruvate [cytosol] → Pyruvate [extracellular space]

150. Pyruvate transport in via proton symport
   H+ [extracellular space] + Pyruvate [extracellular space] → H+ [cytosol] + Pyruvate [cytosol]
   Genes: JEN1

151. Spermidine transport in via proton antiport
   H+ [cytosol] + Spermidine [extracellular space] → H+ [extracellular space] + Spermidine [cytosol]
   Genes: TPO4 or TPO1

152. Spermidine excretion  cytosol to extracellular
   Spermidine [cytosol] → Spermidine [extracellular space]
   Genes: TPO5

153. Putrescine transport in via proton antiport  irreversible
   H+ [cytosol] + Putrescine [extracellular space] → H+ [extracellular space] + Putrescine [cytosol]
   Genes: TPO4 or TPO1

154. Putrescine excretion  cytosol to extracellular
   Putrescine [cytosol] → Putrescine [extracellular space]
   Genes: TPO5

Genes: GAP1, DIP5, AGP1, TAT2, PUT4, BPH1, ADY2, FCY2, FCY21, FCY22, TPN1, DAL4, DAL5, FUN26, SAM3, VHT1, CAN1, ALP1, GNP1, AGP3, PMP1, PMP2, PMA1, PMA2, HNM1, AGP2, BAP2, BAP3, TAT1, AUS1, PDR11, JEN1, UGA4, BIO5, GIT1, STL1, GAL2, HXT10, HXT11, HXT14, HXT9, FPS1, GUP1, GUP2, OPT1, HXT4, HXT1, HXT13, HXT15, HXT16, HXT17, HXT2, HXT3, HXT5, HXT6, HXT7, HXT8, AQY1, AQY2, FET4, HIP1, ITR1, ITR2, LYP1, MAL11, MAL31, MPH2, MPH3, MMP1, MUP1, MUP3, TNA1, NHA1, DTR1, MEP1, MEP2, MEP3, ATO3, PTR2, PHO84, PHO87, PHO89, PHO90, PHO91, FEN2, SSU1, SUL1, SUL2, VSB1, TPO4, TPO1, TPO5, TPO3, TPO2, THI7, NRT1, THI72, FUI1, FUR4, DUR3